AGORA2 Streptococcus pneumoniae GA47562: Vitamin B2 metabolism
Organism: Streptococcus pneumoniae GA47562
11 reactions and 9 genes.

1. 3,4-Dihydroxy-2-butanone-4-phosphate synthase (DB4PS), EC 4.1.99.12
   D-ribulose 5-phosphate(2-) -> 3,4-dihydroxy-2-butanone 4-phosphate + Formate + H+  (cytosol)
   Genes: 760841.3.164_6.peg

2. riboflavin synthase (RBFSa), EC 2.5.1.9
   4-(1-D-Ribitylamino)-5-aminouracil + 3,4-dihydroxy-2-butanone 4-phosphate -> 6,7-Dimethyl-8-(1-D-ribityl)lumazine + 2 H2O + phosphate  (cytosol)
   Genes: 760841.3.163_8.peg

3. riboflavin synthase (RBFSb), EC 2.5.1.9
   2 6,7-Dimethyl-8-(1-D-ribityl)lumazine -> 4-(1-D-Ribitylamino)-5-aminouracil + Riboflavin  (cytosol)
   Genes: 760841.3.165_10.peg

4. Riboflavin Kinase (RBFK), EC 2.7.1.26
   ATP + Riboflavin -> ADP + FMN + H+  (cytosol)
   Genes: 760841.3.1299_17_19.peg

5. FMN Adenylyltransferase (FMNAT), EC 2.7.7.2
   ATP + FMN + H+ -> FAD + Diphosphate  (cytosol)
   Genes: 760841.3.1299_17_19.peg

6. diaminohydroxyphosphoribosylaminopryrimidine deaminase (25drapp) (DHPPDA2), EC 3.5.4.26
   2,5-Diamino-6-(ribosylamino)-4-(3H)-pyrimidinone 5-phosphate + H2O + H+ -> 5-Amino-6-(5-phosphoribosylamino)uracil + Ammonium  (cytosol)
   Genes: 760841.3.166_2_5.peg

7. 5-amino-6-(5-phosphoribosylamino)uracil reductase (APRAUR), EC 1.1.1.193
   5-Amino-6-(5-phosphoribosylamino)uracil + H+ + NADPH -> 5-Amino-6-(5-phosphoribitylamino)uracil + NADP+  (cytosol)
   Genes: 760841.3.166_2_5.peg

8. Ferroxidase (FERO), EC 1.16.3.1
   4 Fe2+ + 4 H+ + O2 -> 4 Fe3+ + 2 H2O  (cytosol)
   Genes: CN18_RS10175

9. GTP cyclohydrolase II (GTPCII), EC 3.5.4.25
   GTP + 3 H2O -> 2,5-Diamino-6-hydroxy-4-(5-phosphoribosylamino)-pyrimidine + Formate + 2 H+ + Diphosphate  (cytosol)
   Genes: 760841.3.164_6.peg

10. diaminohydroxyphosphoribosylaminopyrimidine deaminase (DHPPDA), EC 3.5.4.26
   2,5-Diamino-6-hydroxy-4-(5-phosphoribosylamino)-pyrimidine + H2O + H+ -> 5-Amino-6-(5-phosphoribosylamino)uracil + Ammonium  (cytosol)
   Genes: CN18_RS03905 and CN18_RS03905

11. GTP diphosphokinase (GTPDPK), EC 2.7.6.5
   ATP + GTP -> AMP + Guanosine 3-diphosphate 5-triphosphate + H+  (cytosol)
   Genes: CN18_RS10460 or CN18_RS09235

Genes: 760841.3.166_2_5.peg, 760841.3.164_6.peg, CN18_RS03905, CN18_RS10175, 760841.3.1299_17_19.peg, CN18_RS10460, CN18_RS09235, 760841.3.163_8.peg, 760841.3.165_10.peg